Arginine and proline metabolism in Saccharomyces cerevisiae S288C
Subsystem of Model Exported from COBRA Toolbox (hongzhonglu/yeast_GEM_multi_omics_analysis), a genome-scale metabolic model of Saccharomyces cerevisiae S288C. It holds 21 reactions and 12 genes.

1. adenosylmethionine decarboxylase (r_0145)
   H+ + S-adenosyl-L-methionine => CO2 + S-adenosylmethioninamine  (cytoplasm)
   Genes: SPE2 [YOL052C]

2. spermine synthase (r_1002)
   S-adenosylmethioninamine + spermidine => 5'-S-methyl-5'-thioadenosine + H+ + spermine  (cytoplasm)
   Genes: SPE4 [YLR146C]

3. poylamine oxidase (r_0937)
   H2O + oxygen + spermine => 3-aminopropanal + hydrogen peroxide + spermidine  (cytoplasm)
   Genes: FMS1 [YMR020W]

4. spermidine acetyltransferase (r_2050)
   acetyl-CoA + spermidine => CoA + H+ + N(1)-acetylspermidine  (cytoplasm)

5. diamine transaminase (r_1739)
   acetyl-CoA + spermine => CoA + H+ + N(1)-acetylspermine  (cytoplasm)
   Genes: PAA1 [YDR071C]

6. Aminobutyraldehyde dehydrogenase (r_0201)
   4-aminobutanal + H2O + NAD => gamma-aminobutyrate + 2 H+ + NADH  (cytoplasm)
   Genes: ALD4 [YOR374W]

7. L-1-pyrroline-3-hydroxy-5-carboxylate dehydrogenase (r_0672)
   1-pyrroline-3-hydroxy-5-carboxylic acid + 2 H2O + NAD <=> erythro-4-hydroxy-L-glutamic acid + H+ + NADH  (cytoplasm)
   Genes: PUT2 [YHR037W]

8. L-4-hydroxyglutamate semialdehyde dehydrogenase (r_0673)
   H2O + L-4-hydroxyglutamic semialdehyde + NAD <=> erythro-4-hydroxy-L-glutamic acid + 2 H+ + NADH  (cytoplasm)
   Genes: PUT2 [YHR037W]

9. L-erythro-4-hydroxyglutamate:2-oxoglutarate aminotransferase (r_0681)
   2-oxoglutarate + erythro-4-hydroxy-L-glutamic acid => 4-hydroxy-2-oxoglutarate + L-glutamate  (cytoplasm)
   Genes: AAT2 [YLR027C]

10. glutamate 5-kinase (r_0468)
   ATP + L-glutamate => ADP + L-gamma-glutamyl phosphate  (cytoplasm)
   Genes: PRO1 [YDR300C]

11. glutamate-5-semialdehyde dehydrogenase (r_0473)
   H+ + L-gamma-glutamyl phosphate + NADPH => L-glutamic 5-semialdehyde + NADP(+) + phosphate  (cytoplasm)
   Genes: PRO2 [YOR323C]

12. L-glutamate 5-semialdehyde dehydratase (r_1887)
   L-glutamic 5-semialdehyde <=> 1-pyrroline-5-carboxylate + H+ + H2O  (cytoplasm)

13. pyrroline-5-carboxylate reductase (r_0957)
   1-pyrroline-5-carboxylate + 2 H+ + NADPH => L-proline + NADP(+)  (cytoplasm)
   Genes: PRO3 [YER023W]

14. L-erythro-4-hydroxyglutamate:2-oxoglutarate aminotransferase (r_0683)
   2-oxoglutarate + erythro-4-hydroxy-L-glutamic acid => 4-hydroxy-2-oxoglutarate + L-glutamate  (cytoplasm)
   Genes: AAT2 [YLR027C]

15. ornithine decarboxylase (r_0817)
   H+ + ornithine => CO2 + putrescine  (cytoplasm)
   Genes: SPE1 [YKL184W]

16. ornithine transaminase (r_0819)
   2-oxoglutarate + ornithine => L-glutamate + L-glutamic 5-semialdehyde  (cytoplasm)
   Genes: CAR2 [YLR438W]

17. L-1-pyrroline-3-hydroxy-5-carboxylate spontaneous conversion to L-4-hydroxyglutamate semialdehyde (r_1871)
   1-pyrroline-3-hydroxy-5-carboxylic acid + H+ + H2O => L-4-hydroxyglutamic semialdehyde  (cytoplasm)

18. R07420 (r_4363)
   N-phosphocreatine => phosphate + creatinine  (cytoplasm)

19. ATP:L-arginine Nomega-phosphotransferase (r_4366)
   ADP + H+ + N(omega)-phospho-L-arginine <=> ATP + L-arginine  (cytoplasm)

20. L-hydroxyproline reductase (NADP) (r_0687)
   1-pyrroline-3-hydroxy-5-carboxylic acid + 2 H+ + NADPH => NADP(+) + trans-4-hydroxy-L-proline  (cytoplasm)
   Genes: PRO3 [YER023W]

21. trans-4-hydroxy-L-proline dehydrogenase (r_4760)
   NAD + trans-4-hydroxy-L-proline <=> 1-pyrroline-3-hydroxy-5-carboxylic acid + 2 H+ + NADH  (cytoplasm)
   Genes: PRO3 [YER023W]
   Note: New rxns from databases curation (PR #304)

Genes: SPE2, ALD4, PRO1, PRO2, PUT2, AAT2, PRO3, SPE1, CAR2, FMS1, SPE4, PAA1